sucrose degradation I (sucrose phosphotransferase) in an organism or community that the file does not name
Subsystem of filtered-Reactions.tbl (DriesClose/Validation-PaRMMoSaHN), a genome-scale metabolic model of an organism or community that the file does not name. It holds 3 reactions and 1 gene.

1. ATP:D-fructose 6-phosphotransferase (rxn00547_c0), EC 2.7.1.4
   ATP + D-Fructose → H+ + ADP + D-fructose-6-phosphate  (cytosol)
   Genes: KDHFCO_05280

2. ATP:D-fructose 6-phosphotransferase (rxn15081_c0), EC 2.7.1.4
   ATP + D-Fructose → H+ + ADP + 6-O-phosphonato-beta-D-fructofuranose  (cytosol)
   Genes: KDHFCO_05280

3. ATP:D-fructose 6-phosphotransferase (rxn15435_c0), EC 2.7.1.4
   ATP + FRUCTOSE → H+ + ADP + 6-O-phosphonato-beta-D-fructofuranose  (cytosol)
   Genes: KDHFCO_05280